One subsystem of Lactobacillus iners LactinV 11V1-d (Tjmoutinho/Lactobacillus), a genome-scale metabolic model of Lactobacillus iners: 3 reactions and 2 genes.
The model file names no subsystems; reactions are grouped by the subsystem or pathway that their identifiers have in BiGG, VMH, KEGG or MetaCyc, so a group may be only a fragment of its pathway.

1. ATP:riboflavin 5'-phosphotransferase, EC 2.7.1.26
   ATP + Riboflavin ⇌ ADP + FMN + H+  (cytosol)
   Genes: 879300_._3_._peg_._1333 and 879300_._3_._peg_._1333

2. ATP:FMN adenylyltransferase, EC 2.7.7.2
   ATP + FMN → PPi + FAD  (cytosol)
   Genes: 879300_._3_._peg_._1333 and 879300_._3_._peg_._1333

3. 2,5-Diamino-6-hydroxy-4-(5-phosphoribosylamino)-pyrimidine 2-aminohydrolase, EC 3.5.4.26
   H2O + H+ + 2,5-Diamino-6-(5'-phosphoribosylamino)-4-pyrimidineone → NH3 + 5-Amino-6--5-phosphoribosylaminouracil  (cytosol)
   Genes: 879300_._3_._peg_._1023

Subsystem: Riboflavin metabolism